One subsystem of SRR9275498.asm1 (Gibbons-Lab/2021_microbiome_course_data), a genome-scale metabolic model of an organism or community that the file does not name: 65 reactions and 12 genes.
The model file names no subsystems; reactions are grouped by the subsystem or pathway that their identifiers have in BiGG, VMH, KEGG or MetaCyc, so a group may be only a fragment of its pathway.

1. 3 hydroxyacyl CoA dehydratase  3 hydroxyheptanoyl CoA
   H2O + Hep 2 enoyl CoA ⇌ 3 Hydroxyheptanoyl CoA  (cytosol)
   Genes: k141_73_70

2. 3 hydroxyacyl CoA dehydrogenase   3 oxoheptaryl CoA
   3 Hydroxyheptanoyl CoA + NAD+ → 3 oxoheptanoyl CoA + H+ + NADH  (cytosol)
   Genes: k141_73_70

3. 3 hydroxyacyl CoA dehydratase  3 hydroxynonanoyl CoA
   H2O + Nona 2 enoyl CoA ⇌ 3 Hydroxynonanoyl CoA  (cytosol)
   Genes: k141_73_70

4. 3 hydroxyacyl CoA dehydrogenase  3 oxononaryl CoA
   3 Hydroxynonanoyl CoA + NAD+ → 3 Oxononanoyl CoA + H+ + NADH  (cytosol)
   Genes: k141_73_70

5. 3 hydroxyacyl CoA dehydratase  3 hydroxyphenyldecanoyl CoA
   H2O + Phenyl deca 2 enoyl CoA ⇌ 3 Hydroxyphenyldecanoyl CoA  (cytosol)
   Genes: k141_73_70

6. 3 hydroxyacyl CoA dehydrogenase  3 oxophenydecanoyl CoA
   3 Hydroxyphenyldecanoyl CoA + NAD+ → 3 Oxophenyldecanoyl CoA + H+ + NADH  (cytosol)
   Genes: k141_73_70

7. 3 hydroxyacyl CoA dehydratase  3 hydroxyphenylnonanoyl CoA
   H2O + Phenyl nona 2 enoyl CoA ⇌ 3 Hydroxyphenylnonanoyl CoA  (cytosol)
   Genes: k141_73_70

8. 3 hydroxyacyl CoA dehydrogenase  3 oxophenynonanoyl CoA
   3 Hydroxyphenylnonanoyl CoA + NAD+ → 3 Oxophenylnonanoyl CoA + H+ + NADH  (cytosol)
   Genes: k141_73_70

9. 3 hydroxyacyl CoA dehydratase  3 hydroxyphenyloctanoyl CoA
   H2O + Phenyl octa 2 enoyl CoA ⇌ 3 Hydroxyphenyloctanoyl CoA  (cytosol)
   Genes: k141_73_70

10. 3 hydroxyacyl CoA dehydrogenase  3 oxophenyoctanoyl CoA
   3 Hydroxyphenyloctanoyl CoA + NAD+ → 3 Oxophenyloctanoyl CoA + H+ + NADH  (cytosol)
   Genes: k141_73_70

11. 3 hydroxyacyl CoA dehydratase  3 hydroxyphenylheptanoyl CoA
   H2O + Phenyl hepta 2 enoyl CoA ⇌ 3 Hydroxyphenylheptanoyl CoA  (cytosol)
   Genes: k141_73_70

12. 3 hydroxyacyl CoA dehydrogenase  3 oxophenyheptanoyl CoA
   3 Hydroxyphenylheptanoyl CoA + NAD+ → 3 Oxophenylheptanoyl CoA + H+ + NADH  (cytosol)
   Genes: k141_73_70

13. 3 hydroxyacyl CoA dehydratase  3 hydroxyphenylhexanoyl CoA
   H2O + Phenyl hexa 2 enoyl CoA ⇌ 3 Hydroxyphenylhexanoyl CoA  (cytosol)
   Genes: k141_73_70

14. 3 hydroxyacyl CoA dehydrogenase  3 oxophenyhexanoyl CoA
   3 Hydroxyphenylhexanoyl CoA + NAD+ → 3 Oxophenylhexanoyl CoA + H+ + NADH  (cytosol)
   Genes: k141_73_70

15. 3 hydroxyacyl CoA dehydratase  3 hydroxyphenylpentanoyl CoA
   H2O + Phenyl pent 2 enoyl CoA ⇌ 3 Hydroxyphenylpentanoyl CoA  (cytosol)
   Genes: k141_73_70

16. 3 hydroxyacyl CoA dehydrogenase  3 oxophenypentanoyl CoA
   3 Hydroxyphenylpentanoyl CoA + NAD+ → 3 Oxophenylpentanoyl CoA + H+ + NADH  (cytosol)
   Genes: k141_73_70

17. 3 hydroxyacyl CoA dehydratase  3 hydroxyphenylbutyryl CoA
   H2O + 4 Phenyl but 2 enoyl CoA ⇌ 3 Hydroxyphenylbutanoyl CoA  (cytosol)
   Genes: k141_73_70

18. 3 hydroxyacyl CoA dehydrogenase  3 oxophenybutyryl CoA
   3 Hydroxyphenylbutanoyl CoA + NAD+ → 3 Oxophenylbutanoyl CoA + H+ + NADH  (cytosol)
   Genes: k141_73_70

19. 3 hydroxyacyl CoA dehydratase  3 hydroxy 6 acetylthiohexanoyl CoA
   6 acetylthiohex 2 enoyl CoA + H2O ⇌ 3 Hydroxy 6 acetylthiohexanoyl CoA  (cytosol)
   Genes: k141_73_70

20. 3 hydroxyacyl CoA dehydrogenase  3 oxo 6acetylthiohexanoyl CoA
   3 Hydroxy 6 acetylthiohexanoyl CoA + NAD+ → 3 Oxo 6 acetylthiohexanoyl CoA + H+ + NADH  (cytosol)
   Genes: k141_73_70

21. 3 hydroxyacyl CoA dehydratase  3 hydroxy  7Z  tetradecenyl CoA
   S 3 hydroxy 7Z tetradecenyl CoA ⇌ H2O + Trans cis tetradeca 2 7 dienoyl CoA  (cytosol)
   Genes: k141_73_70

22. Acyl CoA dehydrogenase  cis tetradec 7 enoyl CoA
   FAD + Tetradecenoyl-CoA (n-C14:1CoA) ⇌ FADH2 + Trans cis tetradeca 2 7 dienoyl CoA  (cytosol)

23. 3 hydroxyacyl CoA dehydratase  3 hydroxy  5Z  dodedecenyl CoA
   S 3 hydroxy 5Z dodedecenyl CoA ⇌ Trans cis dodedeca 2 5 dienoyl CoA + H2O  (cytosol)
   Genes: k141_73_70

24. Acyl CoA dehydrogenase  cis dodedec 5 enoyl CoA  C121d5
   Cis dodedec 5 enoyl CoA + FAD + H+ ⇌ Trans cis dodedeca 2 5 dienoyl CoA + FADH2  (cytosol)

25. 3 hydroxyacyl CoA dehydratase  3 hydroxy  5Z  tetradecenyl CoA
   3-hydroxy-(5Z)-dodecenoyl-CoA ⇌ H2O + Trans cis tetradeca 2 5 dienoyl CoA  (cytosol)
   Genes: k141_73_70

26. 3 hydroxyacyl CoA dehydratase  3 hydroxy  5Z 8Z  tetradec dienyl CoA
   S 3 hydroxy 5Z 8Z tetradecedienyl CoA ⇌ H2O + Trans cis cis tetradec 2 5 8 trienoyl CoA  (cytosol)
   Genes: k141_73_70

27. 3 hydroxyacyl CoA dehydratase  3 hydroxy  6Z  dodedecenyl CoA
   S 3 hydroxy 6Z dodedecenyl CoA ⇌ Trans cis dodedec 2 6 dienoyl CoA + H2O  (cytosol)
   Genes: k141_73_70

28. 3 hydroxyacyl CoA dehydratase  3 hydroxy  4Z  decenyl CoA
   3 Hydroxy 4Z decenoyl CoA ⇌ 2 trans 4 cis decadienoyl CoA + H2O  (cytosol)
   Genes: k141_73_70

29. 2 4 dienoyl CoA reductase
   2 trans 4 cis decadienoyl CoA + H+ + NADPH → Trans-Dec-2-enoyl-CoA + NADP+  (cytosol)
   Genes: k141_50_178

30. Acyl CoA dehydrogenase  4 cis decenoyl CoA
   4 cis decenoyl CoA + FAD + 2 H+ ⇌ 2 trans 4 cis decadienoyl CoA + FADH2  (cytosol)

31. Linoleoyl-CoA hydrolase (18:2(9Z,12Z)), EC 3.1.2.2
   H2O + Linoleic coenzyme A → CoA + H+ + Linoleic acid (all cis C18:2) n-6  (cytosol)
   Genes: k141_73_268
   Rhea 40143, 40144; KEGG R08177; MetaNetX MNXR99136

32. Fatty acid  CoA ligase  tetradecenoate, EC 6.2.1.3
   ATP + CoA + Tetradecenoate (n-C14:1) → AMP + Diphosphate + Tetradecenoyl-CoA (n-C14:1CoA)  (cytosol)
   Genes: k141_38_12 or k141_48_8 or k141_50_47 or k141_73_198 or k141_74_45
   MetaNetX MNXR99148

33. 3 hydroxyacyl CoA dehydrogenase  3 oxo  7Z  tetradecenyl CoA
   S 3 hydroxy 7Z tetradecenyl CoA + NAD+ → 3 oxo 7Z tetradecenyl CoA + H+ + NADH  (cytosol)
   Genes: k141_73_70

34. Acetyl CoA C acyltransferase  cis dodedec 5 enoyl CoA  C121d5
   3 oxo 7Z tetradecenyl CoA + CoA → Acetyl-CoA + Cis dodedec 5 enoyl CoA  (cytosol)

35. Fatty acid synthase  n C80   lumped reaction, EC 2.3.1.85
   Acetyl-CoA + 8 H+ + 3 Malonyl CoA + 6 NADPH → 3 CO2 + 4 CoA + 2 H2O + 6 NADP+ + Octanoate (n-C8:0)  (cytosol)
   Genes: k141_69_6 or (k141_69_6 and k141_71_40)
   MetaNetX MNXR99416

36. Fatty acid synthase  n C100, EC 2.3.1.85
   3 H+ + Malonyl CoA + 2 NADPH + Octanoate (n-C8:0) → CO2 + CoA + Decanoate (n-C10:0) + H2O + 2 NADP+  (cytosol)
   Genes: k141_69_6 or (k141_69_6 and k141_71_40)
   MetaNetX MNXR99382

37. Fatty acid synthase  n C120, EC 2.3.1.85
   Decanoate (n-C10:0) + 3 H+ + Malonyl CoA + 2 NADPH → CO2 + CoA + Dodecanoate (n-C12:0) + H2O + 2 NADP+  (cytosol)
   Genes: k141_69_6 or (k141_69_6 and k141_71_40)
   MetaNetX MNXR99386

38. Fatty acid synthase  n C140, EC 2.3.1.85
   Dodecanoate (n-C12:0) + 3 H+ + Malonyl CoA + 2 NADPH → CO2 + CoA + H2O + 2 NADP+ + Tetradecanoate (n-C14:0)  (cytosol)
   Genes: k141_69_6 or (k141_69_6 and k141_71_40)
   MetaNetX MNXR99390

39. Fatty acid oxidation (tetradecanoate)
   ATP + 7 CoA + 6 FAD + 6 H2O + 6 NAD+ + Tetradecanoate (n-C14:0) → 7 Acetyl-CoA + AMP + 6 FADH2 + 6 H+ + 6 NADH + Diphosphate  (cytosol)
   Genes: k141_73_70
   MetaNetX MNXR99245

40. Fatty acid synthase  n C160, EC 2.3.1.85
   3 H+ + Malonyl CoA + 2 NADPH + Tetradecanoate (n-C14:0) → CO2 + CoA + H2O + Hexadecanoate (n-C16:0) + 2 NADP+  (cytosol)
   Genes: k141_69_6 or (k141_69_6 and k141_71_40)
   MetaNetX MNXR99396

41. Fatty acid oxidation (n-C16:0)
   ATP + 8 CoA + 7 FAD + 7 H2O + Hexadecanoate (n-C16:0) + 7 NAD+ → 8 Acetyl-CoA + AMP + 7 FADH2 + 7 H+ + 7 NADH + Diphosphate  (cytosol)
   Genes: k141_73_70
   MetaNetX MNXR99257

42. Fatty acid synthase  n C180, EC 2.3.1.85
   3 H+ + Hexadecanoate (n-C16:0) + Malonyl CoA + 2 NADPH → CO2 + CoA + H2O + 2 NADP+ + Octadecanoate (n-C18:0)  (cytosol)
   Genes: k141_69_6 or (k141_69_6 and k141_71_40)
   MetaNetX MNXR99402

43. Fatty acid oxidation (octadecanoate)
   ATP + 9 CoA + 8 FAD + 8 H2O + 8 NAD+ + Octadecanoate (n-C18:0) → 9 Acetyl-CoA + AMP + 8 FADH2 + 8 H+ + 8 NADH + Diphosphate  (cytosol)
   Genes: k141_73_70
   MetaNetX MNXR99259

44. Fatty acid synthase  n C181
   4 H+ + Hexadecanoate (n-C16:0) + Malonyl CoA + 3 NADPH + O2 → CO2 + CoA + 3 H2O + 3 NADP+ + Octadecenoate (n-C18:1)  (cytosol)
   Genes: k141_69_6 and k141_71_40
   MetaNetX MNXR99406

45. FAO10
   ATP + 9 CoA + 7 FAD + 8 H2O + 8 NAD+ + Octadecenoate (n-C18:1) → 9 Acetyl-CoA + AMP + 7 FADH2 + 8 H+ + 8 NADH + Diphosphate  (cytosol)
   Genes: k141_73_70
   MetaNetX MNXR99246

46. Fatty acid synthase  n C161
   4 H+ + Malonyl CoA + 3 NADPH + O2 + Tetradecanoate (n-C14:0) → CO2 + CoA + 3 H2O + Hexadecenoate (n-C16:1) + 3 NADP+  (cytosol)
   Genes: k141_69_6 and k141_71_40
   MetaNetX MNXR99400

47. FAO11
   ATP + 8 CoA + 6 FAD + 7 H2O + Hexadecenoate (n-C16:1) + 7 NAD+ → 8 Acetyl-CoA + AMP + 6 FADH2 + 7 H+ + 7 NADH + Diphosphate  (cytosol)
   Genes: k141_73_70
   MetaNetX MNXR99247

48. Long-Chain-Fatty-Acid Coenzyme A Ligase
   ATP + CoA + Dodecanoate (n-C12:0) → AMP + Dodecanoyl-CoA (n-C12:0CoA) + Diphosphate  (cytosol)
   Genes: k141_38_12 or k141_48_8 or k141_50_47 or k141_73_198 or k141_74_45

49. 3 hydroxyacyl CoA dehydrogenase  3 oxo  5Z  dodedecenyl CoA
   S 3 hydroxy 5Z dodedecenyl CoA + NAD+ → 3 oxo 5Z dodedecenyl CoA + H+ + NADH  (cytosol)
   Genes: k141_73_70

50. Acetyl CoA C acyltransferase  cis dec 3 enoyl CoA  C101d3
   3 oxo 5Z dodedecenyl CoA + CoA → Acetyl-CoA + 1-decanoyl-CoA  (cytosol)

51. Decenyl coa cis trans isomerization  cis dec 3 enoyl CoA
   1-decanoyl-CoA → Trans-Dec-2-enoyl-CoA + H+  (cytosol)
   Genes: k141_73_70

52. 3 hydroxyacyl CoA dehydrogenase  3 oxo  5Z  tetradecenyl CoA
   3-hydroxy-(5Z)-dodecenoyl-CoA + NAD+ → 3 oxo 5Z tetradecenyl CoA + H+ + NADH  (cytosol)
   Genes: k141_73_70

53. 3 hydroxyacyl CoA dehydrogenase  3 oxo  5Z 8Z  tetradec dienyl CoA
   S 3 hydroxy 5Z 8Z tetradecedienyl CoA + NAD+ → 3 oxo 5Z 8Z tetradec dienyl CoA + H+ + NADH  (cytosol)
   Genes: k141_73_70

54. Acetyl CoA C acyltransferase  cis cis dodedec 3 6 dienoyl CoA
   3 oxo 5Z 8Z tetradec dienyl CoA + CoA → Acetyl-CoA + Cis cis dodedec 3 6 dienoyl CoA  (cytosol)

55. Cis trans isomerization  cis trans isomerization  3Z 6Z dodec dienoyl CoA
   Cis cis dodedec 3 6 dienoyl CoA → Trans cis dodedec 2 6 dienoyl CoA  (cytosol)
   Genes: k141_73_70

56. 3 hydroxyacyl CoA dehydrogenase  3 oxo  6Z  dodedecenyl CoA
   S 3 hydroxy 6Z dodedecenyl CoA + NAD+ → 3 oxo 6Z dodedecenyl CoA + H+ + NADH  (cytosol)
   Genes: k141_73_70

57. Acetyl CoA C acyltransferase  4 cis decenoyl CoA
   3 oxo 6Z dodedecenyl CoA + CoA → Acetyl-CoA + 4 cis decenoyl CoA  (cytosol)

58. 3 hydroxyacyl CoA dehydrogenase  3 oxo  4Z  decenyl CoA
   3 Hydroxy 4Z decenoyl CoA + NAD+ → 3 oxo 4Z decenoyl CoA + H+ + NADH  (cytosol)
   Genes: k141_73_70

59. Palmitoyl Coenzyme A Hydrolase
   H2O + Vaccenyl coenzyme A → CoA + H+ + Vaccenic acid  (cytosol)
   Genes: k141_73_268

60. Malonyl-CoA Decarboxylase cytoplasmic, EC 4.1.1.9
   H+ + Malonyl CoA → Acetyl-CoA + CO2  (cytosol)
   Genes: k141_69_7 and k141_69_8
   Rhea 18781, 18782; KEGG R00233; MetaNetX MNXR101412

61. PLCD
   H2O + Phosphatidyl 1D myo inositol → 1,2-Diacyl-sn-glycerol (dihexadecanoyl, n-C16:0) + H+ + 1D-myo-Inositol 1-phosphate  (cytosol)
   MetaNetX MNXR102900

62. Fatty acid CoA thioesterase  pentanoate
   H2O + Pentanoyl-CoA → CoA + H+ + Pentanoate  (cytosol)
   Genes: k141_73_268

63. Fatty acid  CoA ligase  pentanoate
   ATP + CoA + Pentanoate → AMP + Diphosphate + Pentanoyl-CoA  (cytosol)

64. Fatty acid CoA thioesterase  heptanoate
   H2O + Heptanoyl-COA → CoA + H+ + Heptanoate  (cytosol)
   Genes: k141_73_268

65. Acyl-CoA synthetase (7:0)
   ATP + CoA + Heptanoate → AMP + Heptanoyl-COA + Diphosphate  (cytosol)
   Genes: k141_48_8 or k141_73_198

Genes: k141_73_70, k141_50_178, k141_73_268, k141_38_12, k141_48_8, k141_50_47, k141_73_198, k141_74_45, k141_69_6, k141_71_40, k141_69_7, k141_69_8

Subsystem: Fatty Acid Metabolism